Pathway: Ribosome biogenesis in eukaryotes - Halobacterium sp. GSL-19
KEGG pathway hags03008
Organism: Halobacterium sp. GSL-19 (Prokaryotes > Archaea > Methanobacteriota > Halobacterium)
The steps and any description are KEGG's general ones. This genome's genes are matched to them by orthology.
Class: Genetic Information Processing > Translation

## Genes
- JT689_06115: NOP58 family protein [K14564]
- JT689_03560: RNA-protein complex protein Nop10 [K11130]
- JT689_08195: ribonuclease P protein component 1 [K03538; EC 3.1.26.5]
- JT689_06550: ribonuclease P [K03537; EC 3.1.26.5]
- JT689_06560: ribonuclease P [K03539; EC 3.1.26.5]
- JT689_11920: NOG1 family protein [K06943]
- JT689_11430: hypothetical protein [K07562]
- JT689_11390: translation initiation factor IF-6 [K03264]
- JT689_06545: ribosome assembly factor SBDS [K14574]
- JT689_05470: adenylate kinase family protein [K18532; EC 2.7.4.3]
- JT689_10355: serine protein kinase RIO [K07178; EC 2.7.11.1]
- JT689_02180: serine/threonine protein phosphatase [K07179; EC 2.7.11.1]
